# Cardiolipin Biosynthesis CL(18:0/16:1(9Z)/18:2(9Z,12Z)/22:5(7Z,10Z,13Z,16Z,19Z)) (SMP0212246)

Organism: Homo sapiens
Category: Metabolite Pathway / Metabolic

## Description
Cardiolipin (CL) is an important component of the inner mitochondrial membrane where it constitutes about 20% of the total lipid composition. It is essential for the optimal function of numerous enzymes that are involved in mitochondrial energy metabolism (Wikipedia). Cardiolipin biosynthesis occurs mainly in the mitochondria, but there also exists an alternative synthesis route for CDP-diacylglycerol that takes place in the endoplasmic reticulum. This second route may supplement this pathway. All membrane-localized enzymes are coloured dark green in the image. First, dihydroxyacetone phosphate (or glycerone phosphate) from glycolysis is used by the cytosolic enzyme glycerol-3-phosphate dehydrogenase [NAD(+)] to synthesize sn-glycerol 3-phosphate. Second, the mitochondrial outer membrane enzyme glycerol-3-phosphate acyltransferase esterifies an acyl-group to the sn-1 position of sn-glycerol 3-phosphate to form 1-acyl-sn-glycerol 3-phosphate (lysophosphatidic acid or LPA). Third, the enzyme 1-acyl-sn-glycerol-3-phosphate acyltransferase converts LPA into phosphatidic acid (PA or 1,2-diacyl-sn-glycerol 3-phosphate) by esterifying an acyl-group to the sn-2 position of the glycerol backbone. PA is then transferred to the inner mitochondrial membrane to continue cardiolipin synthesis. Fourth, magnesium-dependent phosphatidate cytidylyltransferase catalyzes the conversion of PA into CDP-diacylglycerol. Fifth, CDP-diacylglycerol--glycerol-3-phosphate 3-phosphatidyltransferase synthesizes phosphatidylglycerophosphate (PGP). Sixth, phosphatidylglycerophosphatase and protein-tyrosine phosphatase dephosphorylates PGP to form phosphatidylglycerol (PG). Last, cardiolipin synthase catalyzes the synthesis of cardiolipin by transferring a phosphatidyl group from a second CDP-diacylglycerol to PG. It requires a divalent metal cation cofactor.

## Reactions among these elements
1. Dihydroxyacetone phosphate + NADH => Glycerol 3-phosphate + NAD; catalyst: Glycerol-3-phosphate dehydrogenase [NAD(+)], cytoplasmic (GPD1)
2. LysoPA(18:0/0:0) + Palmitoleyl-CoA => PA(18:0/16:1(9Z)) + Coenzyme A; catalyst: 1-Acyl-sn-glycerol-3-phosphate acyltransferase epsilon (AGPAT5)
3. Cytidine triphosphate + PA(18:0/16:1(9Z)) => Pyrophosphate + CDP-DG(18:0/16:1(9Z)); catalyst: Phosphatidate cytidylyltransferase 2 (CDS2)
4. CDP-DG(18:0/16:1(9Z)) + Glycerol 3-phosphate => PGP(18:0/16:1(9Z)) + Cytidine monophosphate; catalyst: CDP-diacylglycerol--glycerol-3-phosphate 3-phosphatidyltransferase, mitochondrial (PGS1)

## Proteins
Glycerol-3-phosphate dehydrogenase [NAD(+)], cytoplasmic (GPD1, P21695); 1-Acyl-sn-glycerol-3-phosphate acyltransferase epsilon (AGPAT5, Q9NUQ2); Phosphatidate cytidylyltransferase 2 (CDS2, O95674); CDP-diacylglycerol--glycerol-3-phosphate 3-phosphatidyltransferase, mitochondrial (PGS1, Q32NB8); Phosphatidylglycerophosphatase and protein-tyrosine phosphatase 1 (PTPMT1, Q8WUK0); Cardiolipin synthase (CRLS1, Q9UJA2); Glycerol-3-phosphate acyltransferase

## Genes in the diagram
GPAM

## Metabolites
CDP-DG(18:0/16:1(9Z)); CDP-DG(18:2(9Z,12Z)/22:5(7Z,10Z,13Z,16Z,19Z)); Coenzyme A; Cytidine monophosphate; Cytidine triphosphate; Dihydroxyacetone phosphate; Glycerol 3-phosphate; Heptadecanoyl-CoA; Hydrogen Ion; LysoPA(18:0/0:0); NAD; NADH; PA(18:0/16:1(9Z)); Palmitoleyl-CoA; PG(16:0/16:0); PGP(18:0/16:1(9Z)); Phosphate; Pyrophosphate; Water

## References
PMID 16678169, PMID 21173190, PMID 22409430, PMID 16460752, PMID 24549054, PMID 7772607, PMID 14702039, PMID 17974005